Valine, leucine, and isoleucine metabolism in Bacillus cereus Rock3 44
Subsystem of AGORA2 Bacillus cereus Rock3 44, a genome-scale metabolic model of Bacillus cereus Rock3 44, version 2.01. It holds 38 reactions and 36 genes.

1. (R)-2,3-Dihydroxy-3-methylpentanoate:NADP+ oxidoreductase (23DHMPO), EC 1.1.1.86
   (R)-2,3-Dihydroxy-3-methylpentanoate + NADP+ ⇌ (R)-3-Hydroxy-3-methyl-2-oxopentanoate + H+ + NADPH  (cytosol)
   Genes: BCERE0022_RS05900

2. (S)-2-Aceto-2-hydroxybutanoate isomerase (2AHBUTI), EC 1.1.1.86, 5.4.99.3
   (S)-2-Aceto-2-hydroxybutanoate ⇌ (R)-3-Hydroxy-3-methyl-2-oxopentanoate  (cytosol)
   Genes: BCERE0022_RS05900

3. (S)-2-methylbutanoyl-CoA:enzyme N6-(dihydrolipoyl)lysine S-(2-methylbutanoyl)transferase (2MEBCOADH), EC 2.3.1.168
   2-methylbutanoyl-CoA(4-) + dihydrolipoamide ⇌ S-(2-Methylbutanoyl)-dihydrolipoamide + CoA  (cytosol)
   Genes: BCERE0022_RS16365

4. 3-methylbutanoyl-CoA:enzyme N6-(dihydrolipoyl)lysine (3MEBCOADH), EC 2.3.1.168
   dihydrolipoamide + Isovaleryl-CoA ⇌ S-(2-Methylbutanoyl)-dihydrolipoamide + CoA  (cytosol)
   Genes: BCERE0022_RS16365

5. LPAMMBT2, EC 1.2.4.4
   2-Methyl-1-hydroxybutyl-TPP + lipoamide ⇌ S-(2-Methylbutanoyl)-dihydrolipoamide + Thiamine diphosphate  (cytosol)
   Genes: BCERE0022_RS16355 and BCERE0022_RS16360

6. Branched-chain alpha-keto acid dehydrogenase, E1 component, beta subunit (EC 1.2.4.4) (3MOBDC2)
   3-methyl-2-oxobutanoate + H+ + Thiamine diphosphate → 2-Methyl-1-hydroxypropyl-TPP + CO2  (cytosol)
   Genes: BCERE0022_RS16360 and BCERE0022_RS16355

7. LPAMMPT, EC 1.2.4.4
   2-Methyl-1-hydroxypropyl-TPP + lipoamide ⇌ S-(2-Methylpropanoyl)-dihydrolipoamide + Thiamine diphosphate  (cytosol)
   Genes: BCERE0022_RS16360 and BCERE0022_RS16355

8. 2-methylpropanoyl-coa[c]:enzyme N6-(dihydrolipoyl)lysine (DHLCOALT), EC 2.3.1.168
   dihydrolipoamide + isobutyryl-CoA(4-) ⇌ S-(2-Methylpropanoyl)-dihydrolipoamide + CoA  (cytosol)
   Genes: BCERE0022_RS16365

9. 3 methyl 2 oxopentanoate decarboxylase (3MOPDC2), EC 1.2.4.4
   3-methyl-2-oxopentanoate + H+ + Thiamine diphosphate → 2-Methyl-1-hydroxybutyl-TPP + CO2  (cytosol)
   Genes: BCERE0022_RS16360 and BCERE0022_RS16355

10. 4-methyl-2-oxopentanoate decarboxylase (4MOPDC2), EC 1.2.4.4
   4-methyl-2-oxopentanoate + H+ + Thiamine diphosphate → 3-Methyl-1-hydroxybutyl-TPP + CO2  (cytosol)
   Genes: BCERE0022_RS16360 and BCERE0022_RS16355

11. LPAMMBT, EC 1.2.4.4
   3-Methyl-1-hydroxybutyl-TPP + lipoamide ⇌ S-(3-Methylbutanoyl)-dihydrolipoamide + Thiamine diphosphate  (cytosol)
   Genes: BCERE0022_RS16360 and BCERE0022_RS16355

12. (S)-2-Aceto-2-hydroxybutanoate pyruvate-lyase (carboxylating) (ACHBPL), EC 2.2.1.6
   2-Oxobutanoate + Hydroxy ethyl Thiamin diphosphate ⇌ (S)-2-Aceto-2-hydroxybutanoate + Thiamine diphosphate  (cytosol)
   Genes: BCERE0022_RS05910 and BCERE0022_RS05905

13. pyruvatethiamin diphosphate acetaldehydetransferase (ACLS_a), EC 2.2.1.6
   H+ + Pyruvate + Thiamine diphosphate → CO2 + Hydroxy ethyl Thiamin diphosphate  (cytosol)
   Genes: (BCERE0022_RS05910 and BCERE0022_RS05905) or BCERE0022_RS03720 or (BCERE0022_RS14915 and BCERE0022_RS14910)

14. 2-Acetolactate pyruvate-lyase (carboxylating) (ACLS_b), EC 2.2.1.6
   (S)-2-Acetolactate + Thiamine diphosphate ⇌ Hydroxy ethyl Thiamin diphosphate + Pyruvate  (cytosol)
   Genes: (BCERE0022_RS05910 and BCERE0022_RS05905) or BCERE0022_RS03720

15. Lipoamide synthase (LPAMS), EC 1.2.4.1
   S-Acetyldihydrolipoamide + Thiamine diphosphate → Hydroxy ethyl Thiamin diphosphate + lipoamide  (cytosol)
   Genes: BCERE0022_RS14910 and BCERE0022_RS14915

16. 3-hydroxyisobutyryl-CoA hydrolase (3HBCOAHL), EC 3.1.2.4
   (S)-3-Hydroxyisobutyryl-CoA + H2O → 3-hydroxy-2-methylpropanoate + CoA + H+  (cytosol)
   Genes: BCERE0022_RS09585

17. 3 hydroxyisobutyrate dehydrogenase (HIBD), EC 1.1.1.31
   3-hydroxy-2-methylpropanoate + NAD+ → 2-methyl-3-oxopropanoate + H+ + NADH  (cytosol)
   Genes: BCERE0022_RS09600 or (BCERE0022_RS20210 or BCERE0022_RS18865)

18. methylmalonate-semialdehyde dehydrogenase (MMSAD1), EC 1.2.1.27
   2-methyl-3-oxopropanoate + CoA + NAD+ → CO2 + NADH + Propanoyl-CoA  (cytosol)
   Genes: BCERE0022_RS09595

19. (S)-2-methylbutanoyl-CoA:oxygen 2,3-oxidoreductase (ACOAD20), EC 1.3.8.1
   2 2-methylbutanoyl-CoA(4-) + O2 → 2 2-methylcrotonoyl-CoA(4-) + 2 H2O  (cytosol)
   Genes: BCERE0022_RS09605 or BCERE0022_RS26555 or BCERE0022_RS18860 or BCERE0022_RS21620 or BCERE0022_RS12020 or BCERE0022_RS20220 or BCERE0022_RS21625

20. 3-Methylbutanoyl-CoA:(acceptor) 2,3-oxidoreductase (ACOAD8), EC 1.3.8.4
   FAD + Isovaleryl-CoA ⇌ 3-methylbut-2-enoyl-CoA(4-) + FADH2  (cytosol)
   Genes: BCERE0022_RS10115

21. Methylcrotonyl-CoA carboxylase (MCCCr), EC 6.4.1.4
   3-methylbut-2-enoyl-CoA(4-) + ATP + Bicarbonate ⇌ trans-3-methylglutaconyl-CoA(5-) + ADP + H+ + phosphate  (cytosol)
   Genes: BCERE0022_RS10120 and BCERE0022_RS10140

22. (S)-3-Hydroxy-3-methylglutaryl-CoA hydro-lyase (MGCOAH), EC 4.2.1.18
   Hydroxymethylglutaryl-CoA ⇌ trans-3-methylglutaconyl-CoA(5-) + H2O  (cytosol)
   Genes: BCERE0022_RS10135

23. acyl-CoA dehydrogenase (Isobutiryl-CoA) (ACOADH2), EC 1.3.8.1
   2 isobutyryl-CoA(4-) + O2 → 2 2-Methylprop-2-enoyl-CoA + 2 H2O  (cytosol)
   Genes: BCERE0022_RS21625 or BCERE0022_RS20220 or BCERE0022_RS12020 or BCERE0022_RS21620 or BCERE0022_RS18860 or BCERE0022_RS26555 or BCERE0022_RS09605

24. Isoleucine Transaminase (ILETA), EC 2.6.1.42
   2-Oxoglutarate + L-isoleucine ⇌ 3-methyl-2-oxopentanoate + L-glutamate  (cytosol)
   Genes: BCERE0022_RS05715

25. Leucine Transaminase (LEUTA), EC 2.6.1.42, 2.6.1.6, 2.6.1.67
   2-Oxoglutarate + L-leucine ⇌ 4-methyl-2-oxopentanoate + L-glutamate  (cytosol)
   Genes: BCERE0022_RS05715

26. Valine Transaminase (VALTA), EC 2.6.1.42, 2.6.1.6
   2-Oxoglutarate + L-valine ⇌ 3-methyl-2-oxobutanoate + L-glutamate  (cytosol)
   Genes: BCERE0022_RS05715

27. 3-methyl-2-oxobutanoate synthase (3MOBS), EC 2.3.3.13, 4.1.3.12
   3-Carboxy-3-hydroxy-4-methylpentanoate + CoA + H+ ⇌ 3-methyl-2-oxobutanoate + Acetyl-CoA + H2O  (cytosol)
   Genes: BCERE0022_RS05895

28. Valine dehydrogenase (NAD+) (L_VALMOD), EC 1.4.1.23
   H2O + NAD+ + L-valine ⇌ 3-methyl-2-oxobutanoate + H+ + NADH + Ammonium  (cytosol)
   Genes: BCERE0022_RS16340

29. 3-isopropylmalate dehydrogenase (EC 1.1.1.85) (IPMDr)
   3-Carboxy-2-hydroxy-4-methylpentanoate + NAD+ ⇌ 3-Carboxy-4-methyl-2-oxopentanoate + H+ + NADH  (cytosol)
   Genes: BCERE0022_RS05890

30. 3-isopropylmalate dehydratase (IPPMIa), EC 4.2.1.33
   3-Carboxy-2-hydroxy-4-methylpentanoate ⇌ 2-Isopropylmaleate + H2O  (cytosol)
   Genes: BCERE0022_RS05880 or BCERE0022_RS05885 or (BCERE0022_RS05880 and BCERE0022_RS05885)

31. 2-isopropylmalate hydratase (IPPMIb), EC 4.2.1.33
   2-Isopropylmaleate + H2O ⇌ 3-Carboxy-3-hydroxy-4-methylpentanoate  (cytosol)
   Genes: BCERE0022_RS05880 or BCERE0022_RS05885 or (BCERE0022_RS05880 and BCERE0022_RS05885)

32. ketol-acid reductoisomerase (2,3-dihydroxy-3-methylbutanoate) (KARA1), EC 1.1.1.86
   (R)-2,3-Dihydroxy-3-methylbutanoate + NADP+ ⇌ (S)-2-Acetolactate + H+ + NADPH  (cytosol)
   Genes: BCERE0022_RS05900

33. (S)-2-Acetolactate isomerase (ALACI), EC 5.4.99.3, 1.1.1.86
   (S)-2-Acetolactate ⇌ 2-Oxo-3-hydroxyisovalerate  (cytosol)
   Genes: BCERE0022_RS05900

34. ketol-acid reductoisomerase (2,3-dihydroxy-3-methylbutanoate) (KARA3), EC 1.1.1.86
   (R)-2,3-Dihydroxy-3-methylbutanoate + NADP+ ⇌ 2-Oxo-3-hydroxyisovalerate + H+ + NADPH  (cytosol)
   Genes: BCERE0022_RS05900

35. L-leucine:NAD+ oxidoreductase(deaminating) irreversible (LLEUD)
   H2O + L-leucine + NAD+ → 4-methyl-2-oxopentanoate + H+ + NADH + Ammonium  (cytosol)
   Genes: BCERE0022_RS16340

36. ile-L[c]:nad[c]+ oxidoreductase(deaminating) irreversible (L_ILE3MRi)
   H2O + L-isoleucine + NAD+ → 3-methyl-2-oxopentanoate + H+ + NADH + Ammonium  (cytosol)
   Genes: BCERE0022_RS16340

37. 2-Methylacetyl-CoA thiolase (MACCOAT), EC 2.3.1.16
   2-methylacetoacetyl-CoA(4-) + CoA → Acetyl-CoA + Propanoyl-CoA  (cytosol)
   Genes: BCERE0022_RS21610 or (BCERE0022_RS18870 or BCERE0022_RS13730 or BCERE0022_RS15805 or BCERE0022_RS20215)

38. methylmalonate-semialdehyde dehydrogenase (malonic semialdehyde) (MMSAD3), EC 1.2.1.27
   CoA + 3-oxopropanoate + NAD+ → Acetyl-CoA + CO2 + NADH  (cytosol)
   Genes: BCERE0022_RS09595